One subsystem of m9-EX_glcn_e:7.44Context_Model (extrevaro/e-merlin), a genome-scale metabolic model of Pseudomonas putida KT2440: 19 reactions and 16 genes.
The model file names no subsystems; reactions are grouped by the subsystem or pathway that their identifiers have in BiGG, VMH, KEGG or MetaCyc, so a group may be only a fragment of its pathway.

1. Ampicilin  transport out via proton antiport TtgABC system  cytoplasmexternal
   Ampicillin [cytosol] + H+ [periplasm] → Ampicillin [extracellular space] + H+ [cytosol]
   Genes: (PP_0958 and PP_0959 and PP_0960) or (PP_1384 and PP_1385 and PP_1386)

2. Ampicilin  transport out via proton antiport TtgABC system  periplasmexternal
   Ampicillin [periplasm] + H+ [periplasm] → Ampicillin [extracellular space] + H+ [cytosol]
   Genes: (PP_0958 and PP_0959 and PP_0960) or (PP_1384 and PP_1385 and PP_1386)

3. Formaldehyde extrusion pump
   Formaldehyde [cytosol] + H+ [periplasm] → Formaldehyde [extracellular space] + H+ [cytosol]
   Genes: PP_3425 and PP_3426 and PP_3427

4. Formaldehyde extrusion  pp
   Formaldehyde [cytosol] + H+ [periplasm] → Formaldehyde [periplasm] + H+ [cytosol]
   Genes: PP_2647 or PP_3658

5. Indole 3 acetic acid export  periplasm
   H+ [periplasm] + Indole 3 acetate C10H8NO2 [cytosol] → H+ [cytosol] + Indole 3 acetate C10H8NO2 [periplasm]
   Genes: PP_0926 or PP_3561

6. Indole transport out via proton antiport  cytosolexternal
   H+ [periplasm] + Indole [cytosol] → H+ [cytosol] + Indole [extracellular space]
   Genes: (PP_0958 and PP_0959 and PP_0960) or (PP_1384 and PP_1385 and PP_1386)

7. Indole transport out via proton antiport  periplasmexternal
   H+ [periplasm] + Indole [periplasm] → H+ [cytosol] + Indole [extracellular space]
   Genes: (PP_0958 and PP_0959 and PP_0960) or (PP_1384 and PP_1385 and PP_1386)

8. M xylene  transport out via proton antiport  cytosolexternal
   H+ [periplasm] + M-Xylene [cytosol] → H+ [cytosol] + M-Xylene [extracellular space]
   Genes: (PP_0958 and PP_0959 and PP_0960) or (PP_1384 and PP_1385 and PP_1386)

9. M xylene transport out via proton antiport  periplasmexternal
   H+ [periplasm] + M-Xylene [periplasm] → H+ [cytosol] + M-Xylene [extracellular space]
   Genes: (PP_0958 and PP_0959 and PP_0960) or (PP_1384 and PP_1385 and PP_1386)

10. O xylene transport out via proton antiport  cytosolexternal
   H+ [periplasm] + O methyltoluene [cytosol] → H+ [cytosol] + O methyltoluene [extracellular space]
   Genes: (PP_0958 and PP_0959 and PP_0960) or (PP_1384 and PP_1385 and PP_1386)

11. O xylene transport out via proton antiport  periplasmexternal
   H+ [periplasm] + O methyltoluene [periplasm] → H+ [cytosol] + O methyltoluene [extracellular space]
   Genes: (PP_0958 and PP_0959 and PP_0960) or (PP_1384 and PP_1385 and PP_1386)

12. Phenylethanol extrusiont via ABC system
   ATP C10H12N5O13P3 [cytosol] + H2O [cytosol] + Phenylethyl alcohol [cytosol] → ADP C10H12N5O10P2 [cytosol] + H+ [cytosol] + Phosphate [cytosol] + Phenylethyl alcohol [extracellular space]
   Genes: PP_2667 and PP_2668 and PP_2669

13. P xylene  transport out via proton antiport  cytosolexternal
   H+ [periplasm] + P-methyltoluene [cytosol] → H+ [cytosol] + P-methyltoluene [extracellular space]
   Genes: (PP_0958 and PP_0959 and PP_0960) or (PP_1384 and PP_1385 and PP_1386)

14. P xylene transport out via proton antiport  periplasmexternal
   H+ [periplasm] + P-methyltoluene [periplasm] → H+ [cytosol] + P-methyltoluene [extracellular space]
   Genes: (PP_0958 and PP_0959 and PP_0960) or (PP_1384 and PP_1385 and PP_1386)

15. Toluene  transport out via proton antiport  cytosolexternal
   H+ [periplasm] + Toluene [cytosol] → H+ [cytosol] + Toluene [extracellular space]
   Genes: (PP_0958 and PP_0959 and PP_0960) or (PP_1384 and PP_1385 and PP_1386)

16. Toluene transport out via proton antiport  periplasmexternal
   H+ [periplasm] + Toluene [periplasm] → H+ [cytosol] + Toluene [extracellular space]
   Genes: (PP_0958 and PP_0959 and PP_0960) or (PP_1384 and PP_1385 and PP_1386)

17. Tetracycline transport via TtgABC  system
   H+ [periplasm] + Tetracycline [cytosol] → H+ [cytosol] + Tetracycline [extracellular space]
   Genes: (PP_0958 and PP_0959 and PP_0960) or (PP_1384 and PP_1385 and PP_1386)

18. Chloramphenicol extrusion
   Chloramphenicol [cytosol] + H+ [periplasm] → Chloramphenicol [extracellular space] + H+ [cytosol]
   Genes: (PP_0958 and PP_0959 and PP_0960) or (PP_1384 and PP_1385 and PP_1386)

19. Chloramphenicol extrusion via ABC system
   ATP C10H12N5O13P3 [cytosol] + Chloramphenicol [cytosol] + H2O [cytosol] → ADP C10H12N5O10P2 [cytosol] + Chloramphenicol [extracellular space] + H+ [cytosol] + Phosphate [cytosol]
   Genes: PP_2667 and PP_2668 and PP_2669

Subsystem: Transport, solvent extrusion